One subsystem of NT5002 (franciscozorrilla/melanie_screen_GEMs), a genome-scale metabolic model of an organism or community that the file does not name: 87 reactions and 86 genes.
The model file names no subsystems; reactions are grouped by the subsystem or pathway that their identifiers have in BiGG, VMH, KEGG or MetaCyc, so a group may be only a fragment of its pathway.

1. 3-(3-hydroxy-phenyl)propionate hydroxylase, EC 1.14.13.127
   3-(3-hydroxy-phenyl)propionate + H+ + NADH + O2 -> 3-(2,3-Dihydroxyphenyl)propanoate + H2O + NAD+  (cytosol)

2. 2,3-dihydroxypheylpropionate 1,2-dioxygenase, EC 1.13.11.16
   3-(2,3-Dihydroxyphenyl)propanoate + O2 -> H+ + 2-Hydroxy-6-oxonona-2,4-diene-1,9-dioate  (cytosol)

3. 2-hydroxy-6-ketonona-2,4-dienedioic acid hydrolase, EC 3.7.1.14
   H2O + 2-Hydroxy-6-oxonona-2,4-diene-1,9-dioate -> H+ + 2-Oxopent-4-enoate + Succinate  (cytosol)

4. Propanoyl-CoA: succinate CoA-transferase, EC 2.8.3.1
   Propanoyl-CoA + Succinate -> Propionate (n-C3:0) + Succinyl-CoA  (cytosol)
   Genes: NZ_CP072255_1_3551

5. Propionate kinase, EC 2.7.2.15
   ADP + Propanoyl phosphate <-> ATP + Propionate (n-C3:0)  (cytosol)
   Genes: NZ_CP072255_1_3071

6. Methylmalonyl-CoA mutase
   Succinyl-CoA -> (S)-Methylmalonyl-CoA  (cytosol)
   Genes: NZ_CP072255_1_2685

7. Methylmalonyl-CoA decarboxylase, EC 4.1.1.9
   H+ + (S)-Methylmalonyl-CoA -> CO2 + Propanoyl-CoA  (cytosol)

8. Pyruvate synthase
   2-Oxobutanoate + CoA + Ferredoxin (oxidized form 4:2) <-> CO2 + H+ + Propanoyl-CoA + Ferredoxin (reduced form 4:2)  (cytosol)
   Genes: NZ_CP072255_1_723 and NZ_CP072255_1_724 and NZ_CP072255_1_726

9. 4-methyl-2-oxopentaoate dehydrogenase (ferredoxin)
   4-Methyl-2-oxopentanoate + CoA + Ferredoxin (oxidized form 4:2) <-> CO2 + H+ + Isovaleryl-CoA + Ferredoxin (reduced form 4:2)  (cytosol)
   Genes: NZ_CP072255_1_723 and NZ_CP072255_1_724 and NZ_CP072255_1_726

10. 3-methyl-2-oxobutanoate dehydrogenase (ferredoxin)
   3-Methyl-2-oxobutanoate + CoA + Ferredoxin (oxidized form 4:2) <-> CO2 + H+ + Isobutyryl-CoA + Ferredoxin (reduced form 4:2)  (cytosol)
   Genes: NZ_CP072255_1_723 and NZ_CP072255_1_724 and NZ_CP072255_1_726

11. 3-methyl-2-oxopentanoate dehydrogenase (ferredoxin)
   (S)-3-Methyl-2-oxopentanoate + CoA + Ferredoxin (oxidized form 4:2) <-> CO2 + H+ + 2-Methylbutanoyl-CoA + Ferredoxin (reduced form 4:2)  (cytosol)
   Genes: NZ_CP072255_1_723 and NZ_CP072255_1_724 and NZ_CP072255_1_726

12. Phosphate acetyltransferase, EC 2.3.1.8
   Phosphate + Propanoyl-CoA -> CoA + Propanoyl phosphate  (cytosol)
   Genes: NZ_CP072255_1_3072

13. Methylmalonyl-CoA epimerase, EC 5.1.99.1
   (R)-Methylmalonyl-CoA <-> (S)-Methylmalonyl-CoA  (cytosol)
   Genes: NZ_CP072255_1_647

14. Methylmalonyl-CoA mutase, EC 5.4.99.2
   Succinyl-CoA -> (R)-Methylmalonyl-CoA  (cytosol)
   Genes: NZ_CP072255_1_2685 or (NZ_CP072255_1_2685 and NZ_CP072255_1_2686)

15. 5-dehydro-D-gluconate reductase, EC 1.1.1.69
   5-Dehydro-D-gluconate + H+ + NADPH <-> D-Gluconate + NADP+  (cytosol)
   Genes: NZ_CP072255_1_3502

16. Arabinose-5-phosphate isomerase, EC 5.3.1.13
   D-Ribulose 5-phosphate <-> D-Arabinose 5-phosphate  (cytosol)
   Genes: NZ_CP072255_1_3677

17. N-acetylmuramate 6-phosphate hydrolase, EC 4.2.1.126
   N-acetylmuramate 6-phosphate + H2O -> N-Acetyl-D-glucosamine 6-phosphate + D-Lactate  (cytosol)
   Genes: NZ_CP072255_1_3114

18. N-Acetylneuraminate lyase, EC 4.1.3.3
   N-Acetylneuraminate -> N-Acetyl-D-mannosamine + Pyruvate  (cytosol)
   Genes: NZ_CP072255_1_1466

19. Alcohol dehydrogenase (glycerol), EC 1.1.1.72
   D-Glyceraldehyde + H+ + NADH <-> Glycerol + NAD+  (cytosol)
   Genes: NZ_CP072255_1_659

20. Glycerol kinase, EC 2.7.1.30
   ATP + Glycerol -> ADP + Glycerol 3-phosphate + H+  (cytosol)
   Genes: NZ_CP072255_1_3127

21. Glycerol-3-phosphate dehydrogenase (NADP), EC 1.1.1.94
   Glycerol 3-phosphate + NADP+ <-> Dihydroxyacetone phosphate + H+ + NADPH  (cytosol)
   Genes: NZ_CP072255_1_2692

22. Alkaline phosphatase, EC 3.1.3.2
   Dihydroxyacetone phosphate + H2O -> Dihydroxyacetone + Phosphate  (cytosol)
   Genes: NZ_CP072255_1_3070 or NZ_CP072255_1_3417

23. Rhamnulose-1-phosphate aldolase, EC 4.1.2.19
   L-Rhamnulose 1-phosphate <-> Dihydroxyacetone phosphate + L-Lactaldehyde  (cytosol)
   Genes: NZ_CP072255_1_3008

24. Tagatose-bisphosphate aldolase, EC 4.1.2.40
   D-Tagatose 1,6-biphosphate <-> Dihydroxyacetone phosphate + Glyceraldehyde 3-phosphate  (cytosol)

25. Lactaldehyde dehydrogenase, EC 1.2.1.22
   H2O + L-Lactaldehyde + NAD+ -> 2 H+ + L-Lactate + NADH  (cytosol)

26. Lacaldehyde reductase (S-propane-1,2-diol forming), EC 1.1.1.77
   H+ + L-Lactaldehyde + NADH <-> (S)-Propane-1,2-diol + NAD+  (cytosol)
   Genes: NZ_CP072255_1_3007

27. Glycerol-3-phosphatase, EC 3.1.3.21
   Glycerol 3-phosphate + H2O -> Glycerol + Phosphate  (cytosol)
   Genes: NZ_CP072255_1_1759

28. Altronate hydrolase, EC 4.2.1.7
   D-Altronate -> 2-Dehydro-3-deoxy-D-gluconate + H2O  (cytosol)
   Genes: NZ_CP072255_1_1878

29. 2-dehydro-3-deoxygluconokinase, EC 2.7.1.45
   2-Dehydro-3-deoxy-D-gluconate + ATP -> 2-Dehydro-3-deoxy-D-gluconate 6-phosphate + ADP + H+  (cytosol)
   Genes: NZ_CP072255_1_1875

30. L-fucose isomerase, EC 5.3.1.3
   D Arabinose <-> D-Ribulose  (cytosol)
   Genes: NZ_CP072255_1_3611

31. L-arabinose isomerase, EC 5.3.1.4
   L-Arabinose <-> L-Ribulose  (cytosol)
   Genes: NZ_CP072255_1_733

32. L-ribulokinase (L-ribulose), EC 2.7.1.16
   ATP + L-Ribulose -> ADP + H+ + L-Ribulose 5-phosphate  (cytosol)
   Genes: NZ_CP072255_1_732

33. L-ribulose-phosphate 4-epimerase, EC 5.1.3.4
   L-Ribulose 5-phosphate <-> D-Xylulose 5-phosphate  (cytosol)
   Genes: NZ_CP072255_1_734

34. 3,5-cyclic-nucleotide phosphodiesterase
   H2O + Cyclic diguanosine monophosphate -> H+ + 5-Phosphoguanylyl(3->5)guanosine  (cytosol)
   Genes: NZ_CP072255_1_1199 or NZ_CP072255_1_2936 or NZ_CP072255_1_2955 or NZ_CP072255_1_649

35. Deoxyribokinase, EC 2.7.1.15
   ATP + Deoxyribose -> 2-Deoxy-D-ribose 5-phosphate + ADP + H+  (cytosol)
   Genes: NZ_CP072255_1_3676

36. Deoxyribose-phosphate aldolase, EC 4.1.2.4
   2-Deoxy-D-ribose 5-phosphate -> Acetaldehyde + Glyceraldehyde 3-phosphate  (cytosol)
   Genes: NZ_CP072255_1_3640

37. D(-)-tartrate dehydratase, EC 4.2.1.81
   D-tartrate -> H2O + Oxaloacetate  (cytosol)
   Genes: NZ_CP072255_1_22

38. Beta-fructofuranosidase, EC 3.2.1.26
   H2O + Sucrose 6-phosphate -> D-Fructose + D-Glucose 6-phosphate  (cytosol)
   Genes: NZ_CP072255_1_393

39. Hexokinase (D-fructose:ATP), EC 2.7.1.4
   ATP + D-Fructose -> ADP + D-Fructose 6-phosphate + H+  (cytosol)
   Genes: NZ_CP072255_1_3676 or NZ_CP072255_1_400

40. Mannose-6-phosphate isomerase, EC 5.3.1.8
   D-Mannose 6-phosphate <-> D-Fructose 6-phosphate  (cytosol)
   Genes: NZ_CP072255_1_741

41. Xylose isomerase, EC 5.3.1.5
   D-Glucose <-> D-Fructose  (cytosol)
   Genes: NZ_CP072255_1_1628

42. Phosphoglucomutase, EC 5.4.2.5
   D-Glucose 1-phosphate <-> D-Glucose 6-phosphate  (cytosol)
   Genes: NZ_CP072255_1_1759 or NZ_CP072255_1_2694 or NZ_CP072255_1_3204

43. Alpha,alpha-trehalose-phosphate synthase (UDP-forming), EC 2.4.1.15
   D-Glucose 6-phosphate + UDPglucose -> H+ + Alpha,alpha'-Trehalose 6-phosphate + UDP  (cytosol)
   Genes: NZ_CP072255_1_1651

44. Trehalose-6-phosphate hydrolase, EC 3.2.1.93
   H2O + Alpha,alpha'-Trehalose 6-phosphate -> D-Glucose 6-phosphate + D-Glucose  (cytosol)
   Genes: NZ_CP072255_1_2604

45. Trehalose-phosphatase, EC 3.1.3.12
   H2O + Alpha,alpha'-Trehalose 6-phosphate -> Phosphate + Trehalose  (cytosol)
   Genes: NZ_CP072255_1_1651

46. Maltose trehalose isomerase, EC 5.4.99.16
   Trehalose <-> Maltose  (cytosol)
   Genes: NZ_CP072255_1_2604

47. Amylomaltase (maltotriose), EC 2.4.1.25
   Maltose + Maltotriose -> D-Glucose + Maltotetraose  (cytosol)
   Genes: NZ_CP072255_1_2731

48. Amylomaltase (maltotetraose), EC 2.4.1.25
   Maltose + Maltotetraose -> D-Glucose + Maltopentaose  (cytosol)
   Genes: NZ_CP072255_1_2731

49. Amylomaltase (maltopentaose), EC 2.4.1.25
   Maltose + Maltopentaose -> D-Glucose + Maltohexaose  (cytosol)
   Genes: NZ_CP072255_1_2731

50. Amylomaltase (maltohexaose), EC 2.4.1.25
   Maltose + Maltohexaose -> D-Glucose + Maltoheptaose  (cytosol)
   Genes: NZ_CP072255_1_2731

51. Maltodextrin glucosidase (maltoheptaose), EC 3.2.1.20
   H2O + Maltoheptaose -> D-Glucose + Maltohexaose  (cytosol)
   Genes: NZ_CP072255_1_1774 or NZ_CP072255_1_2604

52. Maltodextrin glucosidase (maltohexaose), EC 3.2.1.20
   H2O + Maltohexaose -> D-Glucose + Maltopentaose  (cytosol)
   Genes: NZ_CP072255_1_1774 or NZ_CP072255_1_2604

53. Maltodextrin glucosidase (maltopentaose), EC 3.2.1.74
   H2O + Maltopentaose -> D-Glucose + Maltotetraose  (cytosol)
   Genes: NZ_CP072255_1_1774 or NZ_CP072255_1_2604

54. Maltodextrin glucosidase (maltotetraose)
   H2O + Maltotetraose -> D-Glucose + Maltotriose  (cytosol)
   Genes: NZ_CP072255_1_1774 or NZ_CP072255_1_2604 or NZ_CP072255_1_641

55. Maltodextrin glucosidase (maltotriose), EC 3.2.1.20
   H2O + Maltotriose -> D-Glucose + Maltose  (cytosol)
   Genes: NZ_CP072255_1_1774 or NZ_CP072255_1_2604 or NZ_CP072255_1_641

56. Alpha,alpha-trehalase, EC 3.2.1.28
   H2O + Trehalose -> 2 D-Glucose  (cytosol)
   Genes: NZ_CP072255_1_3211

57. Glucosamine-6-phosphate deaminase, EC 3.5.99.6
   D-Glucosamine 6-phosphate + H2O -> D-Fructose 6-phosphate + Ammonium  (cytosol)
   Genes: NZ_CP072255_1_164 or NZ_CP072255_1_2617 or NZ_CP072255_1_699

58. A-galactosidase (melibiose), EC 3.2.1.22
   H2O + Melibiose -> D-Galactose + D-Glucose  (cytosol)
   Genes: NZ_CP072255_1_1774 or NZ_CP072255_1_974

59. Galactokinase, EC 2.7.1.6
   ATP + D-Galactose <-> ADP + Alpha-D-Galactose 1-phosphate + H+  (cytosol)
   Genes: NZ_CP072255_1_738

60. Galactitol-1-phosphate dehydrogenase, EC 1.1.1.251, 1.1.1.
   Galactitol 1-phosphate + NAD+ <-> H+ + NADH + D-Tagatose 6-phosphate  (cytosol)
   Genes: NZ_CP072255_1_2462

61. Phosphofructokinase, EC 2.7.1.56
   ATP + D-Tagatose 6-phosphate -> ADP + H+ + D-Tagatose 1,6-biphosphate  (cytosol)
   Genes: NZ_CP072255_1_2663 or NZ_CP072255_1_3730

62. Glucuronate isomerase (D-glucuronate), EC 5.3.1.12
   D-Glucuronate <-> D-Fructuronate  (cytosol)
   Genes: NZ_CP072255_1_1658

63. Mannonate oxidoreductase, EC 1.1.1.57
   D-Mannonate + NAD+ <-> D-Fructuronate + H+ + NADH  (cytosol)

64. Glucuronate isomerase (D-galacturonate), EC 5.3.1.12
   D-Galacturonate <-> D-Tagaturonate  (cytosol)
   Genes: NZ_CP072255_1_1658

65. Tagaturonate reductase, EC 1.1.1.58
   D-Altronate + NAD+ <-> H+ + NADH + D-Tagaturonate  (cytosol)
   Genes: NZ_CP072255_1_1660

66. Hexokinase (D-mannose:ATP), EC 2.7.1.7
   ATP + D-Mannose -> ADP + H+ + D-Mannose 6-phosphate  (cytosol)

67. Phosphomannomutase, EC 5.4.2.8
   D-Mannose 1-phosphate <-> D-Mannose 6-phosphate  (cytosol)
   Genes: NZ_CP072255_1_2066 or NZ_CP072255_1_2790

68. 4-hydroxy-2-oxopentanoate aldolase, EC 4.1.3.39
   4-Hydroxy-2-oxopentanoate -> Acetaldehyde + Pyruvate  (cytosol)
   Genes: NZ_CP072255_1_1041

69. Hydroxypyruvate reductase (NADH), EC 1.1.1.81
   H+ + Hydroxypyruvate + NADH -> (R)-Glycerate + NAD+  (cytosol)
   Genes: NZ_CP072255_1_1069 or NZ_CP072255_1_2201 or NZ_CP072255_1_981

70. Ketoinositol reductase
   Myo-Inositol + NADP+ <-> H+ + NADPH + 2-Inosose  (cytosol)
   Genes: NZ_CP072255_1_2411 or NZ_CP072255_1_2865

71. B-galactosidase, EC 3.2.1.23
   H2O + Lactose -> D-Galactose + D-Glucose  (cytosol)
   Genes: NZ_CP072255_1_3144 or NZ_CP072255_1_3212 or NZ_CP072255_1_3256 or NZ_CP072255_1_42

72. B-galactosidase, EC 3.2.1.23
   H2O + Lactose -> D-Galactose + D-Glucose  (periplasm)
   Genes: NZ_CP072255_1_3256 or NZ_CP072255_1_626

73. Lyxose isomerase, EC 5.3.1.-
   L-Lyxose -> L-Xylulose  (cytosol)
   Genes: NZ_CP072255_1_3010

74. L-xylulokinase, EC 2.7.1.53
   ATP + L-Xylulose -> ADP + H+ + L-Xylulose 5-phosphate  (cytosol)

75. L-xylulose 5-phosphate 3-epimerase, EC 5.1.3.22
   L-Xylulose 5-phosphate -> L-Ribulose 5-phosphate  (cytosol)
   Genes: NZ_CP072255_1_734

76. D-mannonate hydrolyase, EC 4.2.1.8
   D-Mannonate -> 2-Dehydro-3-deoxy-D-gluconate + H2O  (cytosol)
   Genes: NZ_CP072255_1_3686

77. 2-Oxobutanoate formate lyase, EC 2.3.1.54
   2-Oxobutanoate + CoA -> Formate + Propanoyl-CoA  (cytosol)
   Genes: NZ_CP072255_1_2226 or (NZ_CP072255_1_2225 and NZ_CP072255_1_2226)

78. Phenylacetate-CoA ligase, EC 6.2.1.30
   ATP + CoA + Phenylacetic acid -> AMP + Phenylacetyl-CoA + Diphosphate  (cytosol)
   Genes: NZ_CP072255_1_1204

79. Phosphoglycolate phosphatase, EC 3.1.3.18
   2-Phosphoglycolate + H2O -> Glycolate + Phosphate  (cytosol)
   Genes: NZ_CP072255_1_153 or NZ_CP072255_1_1657 or NZ_CP072255_1_318

80. Glycolate oxidase
   Glycolate + Ubiquinone-8 -> Glyoxylate + Ubiquinol-8  (cytosol)

81. Ribokinase, EC 2.7.1.15
   ATP + D-Ribose -> ADP + H+ + Alpha-D-Ribose 5-phosphate  (cytosol)
   Genes: NZ_CP072255_1_254 or NZ_CP072255_1_3260 or NZ_CP072255_1_3676

82. L-rhamnose isomerase, EC 5.3.1.14
   L-Rhamnose <-> L-Rhamnulose  (cytosol)
   Genes: NZ_CP072255_1_3010

83. Rhamnulokinase, EC 2.7.1.5
   ATP + L-Rhamnulose -> ADP + H+ + L-Rhamnulose 1-phosphate  (cytosol)
   Genes: NZ_CP072255_1_3011

84. Sucrose hydrolyzing enzyme, EC 3.2.1.48
   H2O + Sucrose -> D-Fructose + D-Glucose  (cytosol)
   Genes: NZ_CP072255_1_2604 or NZ_CP072255_1_393

85. UDPglucose 4-epimerase, EC 5.1.3.2
   UDPglucose <-> UDPgalactose  (cytosol)
   Genes: NZ_CP072255_1_1015 or NZ_CP072255_1_1226 or NZ_CP072255_1_1512 or NZ_CP072255_1_2136 or NZ_CP072255_1_3392

86. Xylose isomerase, EC 5.3.1.5
   D-Xylose <-> D-Xylulose  (cytosol)
   Genes: NZ_CP072255_1_1628

87. Xylulokinase, EC 2.7.1.17
   ATP + D-Xylulose -> ADP + H+ + D-Xylulose 5-phosphate  (cytosol)
   Genes: NZ_CP072255_1_1627

Subsystem: Alternate Carbon Metabolism